Vitamin B6 metabolism in Streptococcus mutans M21
Subsystem of AGORA2 Streptococcus mutans M21, a genome-scale metabolic model of Streptococcus mutans M21, version 2.01. It holds 8 reactions and 10 genes.

1. Erythrose 4-phosphate dehydrogenase, EC 1.2.1.72
   D-Erythrose 4-phosphate + H2O + NAD+ ⇌ 4-Phospho-D-erythronate + 2 H+ + NADH  (cytosol)
   Genes: 857133.3.1093.peg
   MetaNetX MNXR1822

2. Erythronate 4-phosphate (4per) dehydrogenase, EC 1.1.1.290
   4-Phospho-D-erythronate + NAD+ ⇌ H+ + NADH + 2-Oxo-3-hydroxy-4-phosphobutanoate  (cytosol)
   Genes: 857133.3.1002_4.peg
   MetaNetX MNXR4160

3. O-Phospho-4-hydroxy-L-threonine:2-oxoglutarate aminotransferase, EC 2.6.1.52
   L-glutamate + 2-Oxo-3-hydroxy-4-phosphobutanoate ⇌ 2-Oxoglutarate + O-Phospho-4-hydroxy-L-threonine  (cytosol)
   Genes: 857133.3.999.peg
   MetaNetX MNXR32039

4. 4-Hydroxy-L-threonine synthase, EC 4.2.3.1
   H2O + O-Phospho-4-hydroxy-L-threonine → 4-Hydroxy-L-threonine + phosphate  (cytosol)
   Genes: WP_002266379.1 or SMU62_RS03215
   MetaNetX MNXR239

5. Pyridoxine biosynthesis glutamine amidotransferase, EC 2.4.2.-
   Glyceraldehyde 3-phosphate + L-glutamine + D-ribulose 5-phosphate(2-) → L-glutamate + 3 H2O + H+ + phosphate + Pyridoxal 5-phosphate  (cytosol)
   MetaNetX MNXR79873

6. Pyridoxamine Kinase, EC 2.7.1.35
   ATP + Pyridoxamine → ADP + H+ + Pyridoxamine 5-phosphate  (cytosol)
   Genes: SMU62_RS04820 or (WP_002268765.1 or SMU62_RS04865)
   Rhea 25107; KEGG R02493; MetaNetX MNXR103357

7. Pyridoxal Kinase, EC 2.7.1.35
   ATP + Pyridoxal → ADP + H+ + Pyridoxal 5-phosphate  (cytosol)
   Genes: 857133.3.1255_12.peg or 857133.3.942_11.peg
   Rhea 10227; KEGG R00174; MetaNetX MNXR103361

8. Pyridoxine Kinase, EC 2.7.1.35
   ATP + Pyridoxine → ADP + H+ + Pyridoxine 5-phosphate  (cytosol)
   Genes: SMU62_RS04820 or (WP_002268765.1 or SMU62_RS04865)
   Rhea 25111; KEGG R01909; MetaNetX MNXR103362